Streptomycin biosynthesis in Salinispora arenicola CNS-205
Subsystem of KBase model GCF_000018265.1, a genome-scale metabolic model of Salinispora arenicola CNS-205. It holds 6 reactions and 16 genes.
The model file names no subsystems; reactions are grouped by the subsystem or pathway that their identifiers have in BiGG, VMH, KEGG or MetaCyc, so a group may be only a fragment of its pathway.

- Glucose-1-phosphate + TTP <=> PPi + dTDPglucose in the cytosol. dTTP:alpha-D-glucose-1-phosphate thymidylyltransferase (EC 2.7.7.24), encoded by SARE_RS10330 and SARE_RS10765 and SARE_RS11490.
- dTDPglucose => H2O + dTDP-4-oxo-6-deoxy-D-glucose in the cytosol. dTDPglucose 4,6-hydro-lyase (EC 4.2.1.46), encoded by SARE_RS10430 and SARE_RS11630 and SARE_RS00225 and SARE_RS11495 and SARE_RS10710 and SARE_RS09945.
- dTDP-4-oxo-6-deoxy-D-glucose <=> dTDP-4-oxo-L-rhamnose in the cytosol. dTDP-4-dehydro-6-deoxy-D-glucose 3,5-epimerase (EC 5.1.3.13), encoded by SARE_RS09955 and SARE_RS11505.
- NADP + dTDP-rhamnose <=> NADPH + H+ + dTDP-4-oxo-L-rhamnose in the cytosol. dTDP-6-deoxy-L-mannose:NADP+ 4-oxidoreductase (EC 1.1.1.133), encoded by SARE_RS05305 and SARE_RS09950.
- H2O + Inositol 3-phosphate => Phosphate + L-Inositol in the cytosol. 1D-myo-Inositol 3-phosphate phosphohydrolase (EC 3.1.3.25), encoded by SARE_RS07110 and SARE_RS23840.
- NAD + L-Inositol <=> NADH + H+ + 2-Inosose in the cytosol. myo-Inositol:NAD+ 2-oxidoreductase (EC 1.1.1.18), encoded by SARE_RS06150.

Genes: SARE_RS09955, SARE_RS11505, SARE_RS10430, SARE_RS11630, SARE_RS00225, SARE_RS11495, SARE_RS10710, SARE_RS09945, SARE_RS06150, SARE_RS10330, SARE_RS10765, SARE_RS11490, SARE_RS07110, SARE_RS23840, SARE_RS05305, SARE_RS09950